One subsystem of Lactobacillus saerimneri DSM 16049 (Tjmoutinho/Lactobacillus), a genome-scale metabolic model of Ligilactobacillus saerimneri DSM 16049: 8 reactions and 5 genes.
The model file names no subsystems; reactions are grouped by the subsystem or pathway that their identifiers have in BiGG, VMH, KEGG or MetaCyc, so a group may be only a fragment of its pathway.

- NADP + 5-10-Methylenetetrahydrofolate ⇌ NADPH + 5-10-Methenyltetrahydrofolate in the cytosol. 5,10-methylenetetrahydrofolate:NADP+ oxidoreductase (EC 1.5.1.5), encoded by 1122153_._5_._peg_._140 and 1122153_._5_._peg_._140.
- H2O + 5-10-Methenyltetrahydrofolate ⇌ H+ + 10-Formyltetrahydrofolate in the cytosol. 5,10-Methenyltetrahydrofolate 5-hydrolase(decyclizing) (EC 3.5.4.9), encoded by 1122153_._5_._peg_._1063 or (1122153_._5_._peg_._140 and 1122153_._5_._peg_._140).
- ATP + Formate + Tetrahydrofolate ⇌ ADP + Phosphate + 10-Formyltetrahydrofolate in the cytosol. Formate:tetrahydrofolate ligase (ADP-forming) (EC 6.3.4.3), encoded by 1122153_._5_._peg_._1063.
- L-Glutamate + 5-Formyltetrahydrofolate ⇌ H+ + Tetrahydrofolate + N-Formyl-L-glutamate in the cytosol. 5-Formyltetrahydrofolate:L-glutamate N-formiminotransferase (EC 2.1.2.5), encoded by 1122153_._5_._peg_._96.
- NADP + Tetrahydrofolate ⇌ NADPH + H+ + Dihydrofolate in the cytosol. 5,6,7,8-Tetrahydrofolate:NADP+ oxidoreductase (EC 1.5.1.3), encoded by 1122153_._5_._peg_._166.
- NADP + Dihydrofolate ⇌ NADPH + H+ + Folate in the cytosol. Dihydrofolate:NADP+ oxidoreductase (EC 1.5.1.3), encoded by 1122153_._5_._peg_._166.
- ATP + 5-Formyltetrahydrofolate → ADP + Phosphate + 5-10-Methenyltetrahydrofolate in the cytosol. 5-Formyltetrahydrofolate cyclo-ligase (ADP-forming) (EC 6.3.3.2), encoded by 1122153_._5_._peg_._448.
- NADPH + H+ + 5-10-Methylenetetrahydrofolate → NADP + 5-Methyltetrahydrofolate in the cytosol. 5-methyltetrahydrofolate:NADP+ oxidoreductase (EC 1.5.1.20), no gene assigned.

Subsystem: One carbon pool by folate